One subsystem of Lactobacillus brevis strain NPS-QW-145 (Tjmoutinho/Lactobacillus), a genome-scale metabolic model of Levilactobacillus brevis: 12 reactions and 9 genes.
The model file names no subsystems; reactions are grouped by the subsystem or pathway that their identifiers have in BiGG, VMH, KEGG or MetaCyc, so a group may be only a fragment of its pathway.

1. ATP:NAD+ 2'-phosphotransferase, EC 2.7.1.23
   ATP + NAD <=> NADP + ADP + H+  (cytosol)
   Genes: 1580__SBML_DOTBSBML_DOT__peg_._1821

2. Nicotinate D-ribonucleotide phosphohydrolase, EC 3.1.3.5
   H2O + Nicotinate ribonucleotide => Phosphate + Nicotinate D-ribonucleoside  (cytosol)
   Genes: 1580__SBML_DOTBSBML_DOT__peg_._319

3. Nicotinate D-ribonucleoside:orthophosphate ribosyltransferase, EC 2.4.2.1
   Phosphate + Nicotinate D-ribonucleoside <=> H+ + Niacin + Ribose 1-phosphate  (cytosol)
   Genes: 1580__SBML_DOTBSBML_DOT__peg_._1927

4. Nicotinate D-ribonucleotide:diphosphate phosphoribosyltransferase, EC 2.4.2.11
   PPi + Nicotinate ribonucleotide <=> PRPP + Niacin  (cytosol)
   Genes: 1580__SBML_DOTBSBML_DOT__peg_._863

5. Nicotinate-nucleotide:pyrophosphate phosphoribosyltransferase (carboxylating), EC 2.4.2.19
   H+ + PRPP + Quinolinate => CO2 + PPi + Nicotinate ribonucleotide  (cytosol)
   Genes: 1580__SBML_DOTBSBML_DOT__peg_._1964

6. ATP:nicotinamide-nucleotide adenylyltransferase, EC 2.7.7.1, 2.7.7.18
   ATP + Nicotinate ribonucleotide <=> PPi + Deamido-NAD  (cytosol)
   Genes: 1580__SBML_DOTBSBML_DOT__peg_._1254 or 1580__SBML_DOTBSBML_DOT__peg_._1254

7. deamido-NAD+:ammonia ligase (AMP-forming), EC 6.3.1.5, 6.3.5.1
   ATP + NH3 + Deamido-NAD => NAD + PPi + AMP + 2 H+  (cytosol)
   Genes: 1580__SBML_DOTBSBML_DOT__peg_._864

8. N-Ribosylnicotinamide:orthophosphate ribosyltransferase, EC 2.4.2.1
   Phosphate + N-Ribosylnicotinamide <=> H+ + Nicotinamide + Ribose 1-phosphate  (cytosol)
   Genes: 1580__SBML_DOTBSBML_DOT__peg_._1927

9. Nicotinamide amidohydrolase, EC 3.5.1.19, 3.5.1.4
   H2O + Nicotinamide => NH3 + Niacin  (cytosol)
   Genes: 1580__SBML_DOTBSBML_DOT__peg_._545

10. Nicotinamide ribonucleotide phosphohydrolase, EC 3.1.3.5
   H2O + Nicotinamide ribonucleotide => Phosphate + N-Ribosylnicotinamide  (cytosol)
   Genes: 1580__SBML_DOTBSBML_DOT__peg_._319

11. ATP:N-ribosylnicotinamide 5'-phosphotransferase, EC 2.7.1.22
   ATP + N-Ribosylnicotinamide <=> ADP + H+ + Nicotinamide ribonucleotide  (cytosol)
   Genes: 1580__SBML_DOTBSBML_DOT__peg_._1676

12. ATP:nicotinamide-nucleotide adenylyltransferase, EC 2.7.7.1, 2.7.7.18
   ATP + Nicotinamide ribonucleotide <=> NAD + PPi  (cytosol)
   Genes: 1580__SBML_DOTBSBML_DOT__peg_._1254

Genes: 1580__SBML_DOTBSBML_DOT__peg_._319, 1580__SBML_DOTBSBML_DOT__peg_._1964, 1580__SBML_DOTBSBML_DOT__peg_._545, 1580__SBML_DOTBSBML_DOT__peg_._1254, 1580__SBML_DOTBSBML_DOT__peg_._1927, 1580__SBML_DOTBSBML_DOT__peg_._863, 1580__SBML_DOTBSBML_DOT__peg_._1676, 1580__SBML_DOTBSBML_DOT__peg_._1821, 1580__SBML_DOTBSBML_DOT__peg_._864

Subsystem: Nicotinate and nicotinamide metabolism